Exchange/demand reaction in Schlesneria paludicola DSM 18645
Subsystem of AGORA 1.03 Schlesneria paludicola DSM 18645, a genome-scale metabolic model of Schlesneria paludicola DSM 18645. It holds 149 reactions and 107 genes.

1. Demand for ATP, Cytosolic
   ATP + H2O -> ADP + H+ + phosphate  (cytosol)
   Genes: g.24393.CDS.5624

2. DNA replication
   -> DNA replication  (cytosol)
   Genes: unknown gene and g.24393.CDS.6936 and g.24393.CDS.7865 and g.24393.CDS.2000 and (g.24393.CDS.4628 or g.24393.CDS.3838) and g.24393.CDS.4088 and (g.24393.CDS.7483 or g.24393.CDS.8278) and (g.24393.CDS.1325 or g.24393.CDS.1243) and g.24393.CDS.913 and g.24393.CDS.61 and g.24393.CDS.984 and g.24393.CDS.1340 and (g.24393.CDS.2996 or g.24393.CDS.4174) and unknown gene and (g.24393.CDS.8249 or g.24393.CDS.6422 or g.24393.CDS.5784 or g.24393.CDS.5551) and g.24393.CDS.7062 and g.24393.CDS.1987 and unknown gene and g.24393.CDS.6136 and unknown genes and g.24393.CDS.829

3. Protein biosynthesis
   -> Protein biosynthesis  (cytosol)
   Genes: g.24393.CDS.7239 and g.24393.CDS.487 and g.24393.CDS.2368 and g.24393.CDS.3573 and g.24393.CDS.5118 and g.24393.CDS.2865 and g.24393.CDS.643 and unknown gene and g.24393.CDS.6566 and g.24393.CDS.6958 and g.24393.CDS.6804 and g.24393.CDS.6003 and g.24393.CDS.6580 and g.24393.CDS.7525 and (g.24393.CDS.7881 or g.24393.CDS.1425) and g.24393.CDS.6466 and g.24393.CDS.6278 and g.24393.CDS.4634 and g.24393.CDS.6379 and g.24393.CDS.6695 and g.24393.CDS.2769 and g.24393.CDS.3236 and unknown gene and g.24393.CDS.4585 and unknown gene and g.24393.CDS.3211 and g.24393.CDS.6898 and g.24393.CDS.2143 and g.24393.CDS.6828 and g.24393.CDS.7892 and g.24393.CDS.1218 and g.24393.CDS.7608 and g.24393.CDS.6654 and g.24393.CDS.5937 and g.24393.CDS.6105 and g.24393.CDS.8052 and g.24393.CDS.6179 and g.24393.CDS.6477 and unknown gene and g.24393.CDS.6320 and g.24393.CDS.3516 and g.24393.CDS.1716 and g.24393.CDS.6079 and g.24393.CDS.1104 and g.24393.CDS.1703 and g.24393.CDS.2747 and g.24393.CDS.7466 and g.24393.CDS.6938 and g.24393.CDS.8408 and g.24393.CDS.6333 and g.24393.CDS.6082 and unknown gene and g.24393.CDS.1463 and g.24393.CDS.6151 and unknown genes and g.24393.CDS.6560 and unknown gene and g.24393.CDS.8150 and g.24393.CDS.6181 and g.24393.CDS.6948 and unknown gene and g.24393.CDS.7060 and unknown gene and g.24393.CDS.6768 and g.24393.CDS.5748 and g.24393.CDS.3356 and g.24393.CDS.2224 and g.24393.CDS.6474 and g.24393.CDS.6597 and g.24393.CDS.4543 and g.24393.CDS.1136 and g.24393.CDS.6175 and g.24393.CDS.6628 and g.24393.CDS.6030 and g.24393.CDS.3140 and g.24393.CDS.5952

4. RNA transcription
   -> RNA transcription  (cytosol)
   Genes: g.24393.CDS.6480 and unknown gene and g.24393.CDS.8537 and g.24393.CDS.3053 and g.24393.CDS.6797 and g.24393.CDS.5823 and g.24393.CDS.1734 and g.24393.CDS.6923 and g.24393.CDS.5577 and (g.24393.CDS.980 or g.24393.CDS.6805 or g.24393.CDS.113 or g.24393.CDS.4790) and g.24393.CDS.8559 and unknown gene and g.24393.CDS.6460

Boundary reactions, cytosol, leaves the system: 2-(Hydroxymethyl)phenol; 5-Methylthio-D-ribose; L-homocysteine.

Boundary reactions, cytosol, both ways: 4,5-dihydroxy-2,3-pentanedione; Produced biomass.

Boundary reactions, extracellular space, both ways: 1,2-Diacyl-sn-glycerol (dioctadecanoyl, n-C18:0); (S)-propane-1,2-diol; meso-2,6-Diaminoheptanedioate; 2-Demethylmenaquinone 8; 2-Oxobutanoate; L-dopa; 3-methyl-2-oxopentanoate; 5-hydroxy-L-tryptophan; chenodeoxycholate; acetate; N-acetyl-D-glucosamine; Adenosine; Adenosylcobalamin; D-alanine; L-alanine; L-alanyl-L-aspartate; L-alanyl-L-glutamine; L-alanyl-L-glutamate; L-alanylglycine; L-alanyl-L-histidine; L-alanyl-L-leucine; L-alanyl-L-threonine; Arbutin; L-asparagine; arsenite; arsenate; L-aspartate(1-); (R)-3-hydroxybutyrate; butyrate; calcium(2+); Cob(I)alamin; Cob(II)alamin; Cadmium; cellobiose; L-cysteinylglycine; Cholate; chorismate; Chloride; carbon dioxide; Co2+; cytosine; Cu2+; L-cysteine; Cytidine; 2-deoxyadenosine; glycochenodeoxycholate; dopaminium(1+); 2-deoxy-D-ribose; Fe2+; Fe3+; Formate; D-Fructose; L-fucose; Fumarate; D-Galactarate; galactitol; D-Galacturonate; D-Glucosamine; glycolaldehyde; glycocholate; D-glucose; D-glucarate(2-); D-glucuronate; L-glutamine; L-glutamate(1-); Glycine; Glycyl-L-asparagine; Glycyl-L-aspartate; Glycerol; Gly-Cys; Glycyl-L-glutamine; Glycyl-L-glutamate; Glycylleucine; Glycyl-L-methionine; Glycylphenylalanine; Glycylproline; Glycyl-L-tyrosine; Reduced glutathione; Guanine; proton; Water; Hydrogen sulfide; Hg2+; L-histidine; histamium; indole-3-acetate; potassium; (S)-lactate; L-leucine; L-lysinium(1+); Maltose; D-Mannose; L-methionine; L-methionyl-L-alanine; magnesium; Mn2+; D-Mannitol; Menaquinone 8; Sodium; Nicotinate; Ammonium; Nitrite; Nitrate; O2; octadecenoate (n-C18:1); Ornithine; Lead; L-phenylalanine; Protoheme; hydrogenphosphate; (R)-Pantothenate; propionate; Diphosphate; L-proline; Ubiquinone-8; D-ribose; Salicin; D-glucitol; L-serine; Siroheme; Sulfite; sulfate; serotonin(1+); Succinate; Sucrose; Taurine; taurocholate; taurochenodeoxycholate; Thiamin; L-threonine; Thymidine; Trehalose; tryptaminium; thiosulfate(2-); tyraminium; L-tyrosine; uracil; Uridine; L-valine; Zinc.